Transport in Leifsonia xyli subsp. xyli str. CTCB07
Subsystem of Leifsonia xyli subsp. xyli str. CTCB07 (ModelSEED/ProjectNotebooks), a genome-scale metabolic model of Leifsonia xyli subsp. xyli str. CTCB07. It holds 80 reactions and 83 genes.
The model file names no subsystems; reactions are grouped by the subsystem or pathway that their identifiers have in BiGG, VMH, KEGG or MetaCyc, so a group may be only a fragment of its pathway.

reaction | equation | compartment | EC | gene rule | PMID
L-Valine-ABC transport | L-Valine [extracellular space] + H2O [cytosol] + ATP [cytosol] => Phosphate [cytosol] + L-Valine [cytosol] + H+ [cytosol] + ADP [cytosol] | several | 3.6.3.22 | peg_405 and peg_406 and peg_407 | -
L-Proline-ABC transport | L-Proline [extracellular space] + H2O [cytosol] + ATP [cytosol] => Phosphate [cytosol] + L-Proline [cytosol] + H+ [cytosol] + ADP [cytosol] | several | 3.6.3.22 | peg_693 or peg_694 or peg_322 or peg_696 | -
Maltose-ABC transport | H2O [cytosol] + ATP [cytosol] + Maltose [extracellular space] => Phosphate [cytosol] + Maltose [cytosol] + H+ [cytosol] + ADP [cytosol] | several | 3.6.3.18, 3.6.3.19, 3.A.1.1.- | peg_882 | -
sn-Glycerol ABC transport | Glycerol-3-phosphate [extracellular space] + H2O [cytosol] + ATP [cytosol] => Glycerol-3-phosphate [cytosol] + Phosphate [cytosol] + H+ [cytosol] + ADP [cytosol] | several | 3.6.3.20, 7.6.2.j | peg_1572 or peg_1571 or peg_1002 | -
L-Leucine-ABC transport | H2O [cytosol] + L-Leucine [extracellular space] + ATP [cytosol] => Phosphate [cytosol] + H+ [cytosol] + ADP [cytosol] + L-Leucine [cytosol] | several | 3.6.3.22 | peg_405 and peg_406 and peg_407 | -
Ferrichrome ABC transport | Ferrichrome [extracellular space] + H2O [cytosol] + ATP [cytosol] => Phosphate [cytosol] + H+ [cytosol] + ADP [cytosol] + Ferrichrome [cytosol] | several | - | peg_926 | -
Thiamin-ABC transport | Thiamin [extracellular space] + H2O [cytosol] + ATP [cytosol] => Phosphate [cytosol] + H+ [cytosol] + Thiamin [cytosol] + ADP [cytosol] | several | 7.6.2.p | peg_860 or peg_861 or peg_1766 or peg_1765 or peg_846 | -
L-Isoleucine-ABC transport | L-Isoleucine [extracellular space] + H2O [cytosol] + ATP [cytosol] => Phosphate [cytosol] + L-Isoleucine [cytosol] + H+ [cytosol] + ADP [cytosol] | several | 3.6.3.22 | peg_405 and peg_406 and peg_407 | -
Betaine-ABC transport | H2O [cytosol] + BET [extracellular space] + ATP [cytosol] => Phosphate [cytosol] + BET [cytosol] + H+ [cytosol] + ADP [cytosol] | several | 3.A.1.12.- | peg_693 or peg_694 or peg_695 or peg_322 or peg_696 | -
D-Methionine-ABC transport | H2O [cytosol] + D-Methionine [extracellular space] + ATP [cytosol] => Phosphate [cytosol] + D-Methionine [cytosol] + H+ [cytosol] + ADP [cytosol] | several | 7.4.2.j | peg_613 and peg_614 and peg_612 | -
potassium transport out via proton antiport | H+ [extracellular space] + K+ [cytosol] <=> K+ [extracellular space] + H+ [cytosol] | several | 2.A.37.-.- | peg_1266 and peg_1265 | -
Orthophosphate-ABC transport | Phosphate [extracellular space] + H2O [cytosol] + ATP [cytosol] <=> 2 Phosphate [cytosol] + H+ [cytosol] + ADP [cytosol] | several | 3.6.3.27, 3.A.1.7.-, 7.3.2.1 | peg_1024 and peg_1035 and peg_1034 | -
cytochrome oxidase bo3 (ubiquinol-8: 2.5 protons) | Ubiquinol-8 [cytosol] + 2.5 H+ [cytosol] + 0.5 O2 [cytosol] => 2.5 H+ [extracellular space] + H2O [cytosol] + Ubiquinone-8 [cytosol] | several | - | peg_1472 or peg_701 or peg_702 or peg_345 or peg_346 or peg_699 or peg_700 | -
hydrogenase (ubiquinone-8: 2 protons) | H2 [cytosol] + 2 H+ [cytosol] + Ubiquinone-8 [cytosol] => 2 H+ [extracellular space] + Ubiquinol-8 [cytosol] | several | 1.18.99.1 | peg_699 | -
Lead (Pb+2) ABC transporter | Pb [cytosol] + H2O [cytosol] + ATP [cytosol] => Phosphate [cytosol] + Pb [extracellular space] + H+ [cytosol] + ADP [cytosol] | several | - | peg_140 | -
Mercury (Hg+2) ABC transporter | Hg2+ [cytosol] + H2O [cytosol] + ATP [cytosol] => Phosphate [cytosol] + Hg2+ [extracellular space] + H+ [cytosol] + ADP [cytosol] | several | - | peg_140 | -
arginine/ornithine antiporter | L-Arginine [extracellular space] + Ornithine [cytosol] <=> L-Arginine [cytosol] + Ornithine [extracellular space] | several | - | peg_1973 | -
NAD(P) transhydrogenase | 2 H+ [extracellular space] + NADP [cytosol] + NADH [cytosol] <=> NADPH [cytosol] + 2 H+ [cytosol] + NAD [cytosol] | several | 1.6.1.1 | peg_1817 and peg_1816 and peg_1815 | -
Fe3+-ABC transport | H2O [cytosol] + fe3 [extracellular space] + ATP [cytosol] => Phosphate [cytosol] + fe3 [cytosol] + H+ [cytosol] + ADP [cytosol] | several | 3.6.3.30, 7.2.2.e | UNIVERSAL | -
magnesium transport via ABC system | Mg [extracellular space] + H2O [cytosol] + ATP [cytosol] => Phosphate [cytosol] + H+ [cytosol] + ADP [cytosol] + Mg [cytosol] | several | 3.6.3.2, 7.2.2.m | UNIVERSAL | -
Maltotriose transport via ABC system | Amylotriose [extracellular space] + H2O [cytosol] + ATP [cytosol] => Phosphate [cytosol] + H+ [cytosol] + Amylotriose [cytosol] + ADP [cytosol] | several | 3.6.3.18 | peg_882 | -
L-methionine R-oxide transport via ABC system | H2O [cytosol] + L-methionine R-oxide [extracellular space] + ATP [cytosol] => Phosphate [cytosol] + H+ [cytosol] + L-methionine R-oxide [cytosol] + ADP [cytosol] | several | - | peg_613 and peg_614 and peg_612 | -
magnesium transport in/out via permease (no H+) | Mg [extracellular space] => Mg [cytosol] | several | 1.A.35.-.- | peg_1475 | -
mannitol transport via PEP:Pyr PTS | D-Mannitol [extracellular space] + Phosphoenolpyruvate [cytosol] <=> Pyruvate [cytosol] + D-mannitol-1-phosphate [cytosol] | several | - | peg_1197 and peg_1196 | -
D-fructose transport via PEP:Pyr PTS | D-Fructose [extracellular space] + Phosphoenolpyruvate [cytosol] <=> Pyruvate [cytosol] + D-fructose-1-phosphate [cytosol] | several | - | peg_79 | -
L-methionine S-oxide transport via ABC system | H2O [cytosol] + L-Methionine S-oxide [extracellular space] + ATP [cytosol] => Phosphate [cytosol] + L-Methionine S-oxide [cytosol] + H+ [cytosol] + ADP [cytosol] | several | - | peg_613 and peg_614 and peg_612 | -
manganese transport in via proton symport | H+ [extracellular space] + Mn2+ [extracellular space] => Mn2+ [cytosol] + H+ [cytosol] | several | 2.A.55.-.- | peg_1685 | -
maltohexaose transport via ABC system | Maltohexaose [extracellular space] + H2O [cytosol] + ATP [cytosol] => Phosphate [cytosol] + Maltohexaose [cytosol] + H+ [cytosol] + ADP [cytosol] | several | - | peg_882 | -
Octadecanoate transport via proton symport | ocdca [extracellular space] + H+ [extracellular space] <=> H+ [cytosol] + ocdca [cytosol] | several | - | GAP | -
Hypoxanthine ion-coupled transport | H+ [extracellular space] + HYXN [extracellular space] <=> H+ [cytosol] + HYXN [cytosol] | several | - | peg_259 | -
Proton sodium antiport | H+ [cytosol] + Na+ [extracellular space] <=> H+ [extracellular space] + Na+ [cytosol] | several | - | peg_1254 or peg_1588 or peg_1339 | -
Potassium uptake | K+ [extracellular space] <=> K+ [cytosol] | several | 1.A.1.-.- | peg_241 | -
Biotin ABC transporter | H2O [cytosol] + BIOT [extracellular space] + ATP [cytosol] => Phosphate [cytosol] + BIOT [cytosol] + H+ [cytosol] + ADP [cytosol] | several | - | peg_1678 | -
Ammonia transport via diffusion | NH3 [extracellular space] <=> NH3 [cytosol] | several | - | peg_437 and peg_438 | -
CO2 transport via diffusion | CO2 [extracellular space] <=> CO2 [cytosol] | several | - | none (spontaneous) | -
O2 transport via diffusion | O2 [extracellular space] <=> O2 [cytosol] | several | - | none (spontaneous) | -
citrate uptake | Citrate [cytosol] + H+ [cytosol] => Citrate [extracellular space] + H+ [extracellular space] | several | 2.A.1.6.- | peg_999 | -
L-Methionine ABC transport | L-Methionine [extracellular space] + H2O [cytosol] + ATP [cytosol] => Phosphate [cytosol] + H+ [cytosol] + L-Methionine [cytosol] + ADP [cytosol] | several | 3.6.3.22 | peg_613 and peg_614 and peg_612 | -
cytochrome oxidase bd (menaquinol-8: 2 protons) | 2 H+ [cytosol] + 0.5 O2 [cytosol] + Menaquinol 8 [cytosol] => 2 H+ [extracellular space] + H2O [cytosol] + Menaquinone 8 [cytosol] | several | - | peg_1472 or peg_345 or peg_346 or peg_699 or peg_700 | -
Urea transport via facilitate diffusion | Urea [extracellular space] <=> Urea [cytosol] | several | - | none (spontaneous) | -
sulfate transport in via proton symport | H+ [extracellular space] + Sulfate [extracellular space] <=> Sulfate [cytosol] + H+ [cytosol] | several | 2.A.53.-.- | UNIVERSAL | -
FE3t4 | fe3 [extracellular space] => fe3 [cytosol] | several | - | peg_679 and peg_678 | -
cobalt transport in/out via permease (no H+) | Co2+ [extracellular space] => Co2+ [cytosol] | several | - | peg_1475 | -
chlorideion transport out via diffusion | Cl- [extracellular space] <=> Cl- [cytosol] | several | - | peg_1038 | -
Gly-Phe ABC transporters | Gly-Phe [extracellular space] + H2O [cytosol] + ATP [cytosol] => Phosphate [cytosol] + Gly-Phe [cytosol] + ADP [cytosol] | several | 3.A.1.5.- | peg_682 or peg_683 or peg_1030 or peg_685 or peg_1047 or peg_681 or peg_228 or peg_1029 or peg_226 or peg_1856 or peg_227 | -
Gly-Try ABC transporters | Gly-Tyr [extracellular space] + H2O [cytosol] + ATP [cytosol] => Phosphate [cytosol] + Gly-Tyr [cytosol] + ADP [cytosol] | several | 3.A.1.5.- | peg_682 or peg_683 or peg_1030 or peg_685 or peg_1047 or peg_681 or peg_228 or peg_1029 or peg_226 or peg_1856 or peg_227 | -
Gly-Cys ABC transporters | Gly-Cys [extracellular space] + H2O [cytosol] + ATP [cytosol] => Phosphate [cytosol] + Gly-Cys [cytosol] + ADP [cytosol] | several | 3.A.1.5.- | peg_682 or peg_683 or peg_1030 or peg_685 or peg_1047 or peg_681 or peg_228 or peg_1029 or peg_226 or peg_1856 or peg_227 | -
Gly-Leu ABC transporters | Gly-Leu [extracellular space] + H2O [cytosol] + ATP [cytosol] => Phosphate [cytosol] + ADP [cytosol] + Gly-Leu [cytosol] | several | 3.A.1.5.- | peg_682 or peg_683 or peg_1030 or peg_685 or peg_1047 or peg_681 or peg_228 or peg_1029 or peg_226 or peg_1856 or peg_227 | -
Arsenate transporter | Arsenate [cytosol] => Arsenate [extracellular space] | several | - | peg_783 | -
cytochrome-c oxidase (H+/e- = 2) | 2 Cytochrome c2+ [cytosol] + 6 H+ [cytosol] + 0.5 O2 [cytosol] <=> 4 H+ [extracellular space] + H2O [cytosol] + 2 Cytochrome c3+ [cytosol] | several | 1.9.3.1 | peg_410 and peg_409 and peg_348 | -
PIt6 | Phosphate [cytosol] + H+ [cytosol] => H+ [extracellular space] + Phosphate [extracellular space] | several | 2.A.20.-.- | peg_256 | -
H2Ot5 | H2O [cytosol] => H2O [extracellular space] | several | - | none (spontaneous) | -
iron (II) transport via ABC system | H2O [cytosol] + Fe2+ [extracellular space] + ATP [cytosol] => Phosphate [cytosol] + Fe2+ [cytosol] + H+ [cytosol] + ADP [cytosol] | several | - | peg_1689 | -
cadmium transport out via ABC system | Cd2+ [cytosol] + H2O [cytosol] + ATP [cytosol] => Cd2+ [extracellular space] + Phosphate [cytosol] + H+ [cytosol] + ADP [cytosol] | several | 3.6.3.3, 3.6.3.46, 3.A.3.-.- | peg_140 | -
cadminum transport out via antiport | H+ [extracellular space] + K+ [extracellular space] + Cd2+ [cytosol] <=> Cd2+ [extracellular space] + K+ [cytosol] + H+ [cytosol] | several | - | peg_1964 | -
calcium transport in/out via proton antiporter | Ca2+ [cytosol] + H+ [extracellular space] <=> Ca2+ [extracellular space] + H+ [cytosol] | several | 2.A.19.-.- | peg_1040 | -
Dipeptide transport via ABC system (ala-gln) | Ala-Gln [extracellular space] + H2O [cytosol] + ATP [cytosol] => Phosphate [cytosol] + H+ [cytosol] + ADP [cytosol] + Ala-Gln [cytosol] | several | 3.6.3.23, 3.A.1.5.- | peg_682 or peg_683 or peg_1030 or peg_685 or peg_1047 or peg_681 or peg_228 or peg_1029 or peg_226 or peg_1856 or peg_227 | -
Dipeptide transport via ABC system (ala-glu) | H2O [cytosol] + ala-L-glu-L [extracellular space] + ATP [cytosol] => Phosphate [cytosol] + ala-L-glu-L [cytosol] + H+ [cytosol] + ADP [cytosol] | several | 3.A.1.5.- | peg_682 or peg_683 or peg_1030 or peg_685 or peg_1047 or peg_681 or peg_228 or peg_1029 or peg_226 or peg_1856 or peg_227 | -
Dipeptide transport via ABC system (ala-gly) | L-alanylglycine [extracellular space] + H2O [cytosol] + ATP [cytosol] => Phosphate [cytosol] + H+ [cytosol] + ADP [cytosol] + L-alanylglycine [cytosol] | several | 3.6.3.23, 3.A.1.5.- | peg_682 or peg_683 or peg_1030 or peg_685 or peg_1047 or peg_681 or peg_228 or peg_1029 or peg_226 or peg_1856 or peg_227 | -
Dipeptide transport via ABC system (ala-his) | H2O [cytosol] + Ala-His [extracellular space] + ATP [cytosol] => Phosphate [cytosol] + H+ [cytosol] + Ala-His [cytosol] + ADP [cytosol] | several | 3.6.3.23, 3.A.1.5.- | peg_682 or peg_683 or peg_1030 or peg_685 or peg_1047 or peg_681 or peg_228 or peg_1029 or peg_226 or peg_1856 or peg_227 | -
Deoxyribose transport via ABC system | H2O [cytosol] + Thyminose [extracellular space] + ATP [cytosol] => Phosphate [cytosol] + Thyminose [cytosol] + H+ [cytosol] + ADP [cytosol] | several | 3.6.3.17 | peg_1792 and peg_1791 and peg_1793 | -
Dipeptide transport via ABC system (ala-leu) | H2O [cytosol] + Ala-Leu [extracellular space] + ATP [cytosol] => Phosphate [cytosol] + Ala-Leu [cytosol] + H+ [cytosol] + ADP [cytosol] | several | 3.6.3.23, 3.A.1.5.- | peg_682 or peg_683 or peg_1030 or peg_685 or peg_1047 or peg_681 or peg_228 or peg_1029 or peg_226 or peg_1856 or peg_227 | -
Dipeptide transport via ABC system (ala-thr) | ala-L-Thr-L [extracellular space] + H2O [cytosol] + ATP [cytosol] => Phosphate [cytosol] + H+ [cytosol] + ala-L-Thr-L [cytosol] + ADP [cytosol] | several | 3.A.1.5.- | peg_682 or peg_683 or peg_1030 or peg_685 or peg_1047 or peg_681 or peg_228 or peg_1029 or peg_226 or peg_1856 or peg_227 | -
Dipeptide transport via ABC system (gly-asn) | H2O [cytosol] + gly-asn-L [extracellular space] + ATP [cytosol] => Phosphate [cytosol] + H+ [cytosol] + gly-asn-L [cytosol] + ADP [cytosol] | several | 3.A.1.5.- | peg_682 or peg_683 or peg_1030 or peg_685 or peg_1047 or peg_681 or peg_228 or peg_1029 or peg_226 or peg_1856 or peg_227 | -
Dipeptide transport via ABC system (gly-gln) | H2O [cytosol] + ATP [cytosol] + Gly-Gln [extracellular space] => Phosphate [cytosol] + Gly-Gln [cytosol] + H+ [cytosol] + ADP [cytosol] | several | 3.6.3.23, 3.A.1.5.- | peg_682 or peg_683 or peg_1030 or peg_685 or peg_1047 or peg_681 or peg_228 or peg_1029 or peg_226 or peg_1856 or peg_227 | -
Dipeptide transport via ABC system (gly-asp) | gly-asp-L [extracellular space] + H2O [cytosol] + ATP [cytosol] => Phosphate [cytosol] + gly-asp-L [cytosol] + H+ [cytosol] + ADP [cytosol] | several | 3.6.3.23 | peg_682 or peg_683 or peg_1030 or peg_685 or peg_1047 or peg_681 or peg_228 or peg_1029 or peg_226 or peg_1856 or peg_227 | -
Dipeptide transport via ABC system (gly-pro-L) | gly-pro-L [extracellular space] + H2O [cytosol] + ATP [cytosol] => Phosphate [cytosol] + gly-pro-L [cytosol] + H+ [cytosol] + ADP [cytosol] | several | 3.A.1.5.- | peg_682 or peg_683 or peg_1030 or peg_685 or peg_1047 or peg_681 or peg_228 or peg_1029 or peg_226 or peg_1856 or peg_227 | -
Dipeptide transport via ABC system (cgly) | H2O [cytosol] + ATP [cytosol] + Cys-Gly [extracellular space] => Phosphate [cytosol] + Cys-Gly [cytosol] + H+ [cytosol] + ADP [cytosol] | several | 3.6.3.23, 3.A.1.5.- | peg_682 or peg_683 or peg_1030 or peg_685 or peg_1047 or peg_681 or peg_228 or peg_1029 or peg_226 or peg_1856 or peg_227 | -
Dipeptide transport via ABC system (ala-asp) | ala-L-asp-L [extracellular space] + H2O [cytosol] + ATP [cytosol] => Phosphate [cytosol] + ala-L-asp-L [cytosol] + H+ [cytosol] + ADP [cytosol] | several | 3.6.3.23, 3.A.1.5.- | peg_682 or peg_683 or peg_1030 or peg_685 or peg_1047 or peg_681 or peg_228 or peg_1029 or peg_226 or peg_1856 or peg_227 | -
Dipeptide transport via ABC system (gly-glu) | gly-glu-L [extracellular space] + H2O [cytosol] + ATP [cytosol] => Phosphate [cytosol] + H+ [cytosol] + ADP [cytosol] + gly-glu-L [cytosol] | several | - | peg_682 or peg_683 or peg_1030 or peg_685 or peg_1047 or peg_681 or peg_228 or peg_1029 or peg_226 or peg_1856 or peg_227 | -
Dipeptide transport via ABC system (gly-met) | Gly-Met [extracellular space] + H2O [cytosol] + ATP [cytosol] => Phosphate [cytosol] + H+ [cytosol] + ADP [cytosol] + Gly-Met [cytosol] | several | 3.6.3.23, 3.A.1.5.- | peg_682 or peg_683 or peg_1030 or peg_685 or peg_1047 or peg_681 or peg_228 or peg_1029 or peg_226 or peg_1856 or peg_227 | -
Dipeptide transport via ABC system (met-ala) | H2O [cytosol] + met-L-ala-L [extracellular space] + ATP [cytosol] => Phosphate [cytosol] + H+ [cytosol] + met-L-ala-L [cytosol] + ADP [cytosol] | several | 3.A.1.5.- | peg_682 or peg_683 or peg_1030 or peg_685 or peg_1047 or peg_681 or peg_228 or peg_1029 or peg_226 or peg_1856 or peg_227 | -
D-Ribose ABC transport | D-Ribose [extracellular space] + H2O [cytosol] + ATP [cytosol] => Phosphate [cytosol] + H+ [cytosol] + D-Ribose [cytosol] + ADP [cytosol] | several | 3.6.3.17 | peg_1792 and peg_1791 and peg_1793 | -
D-ribose transport out via ABC system | H2O [cytosol] + D-Ribose [cytosol] + ATP [cytosol] => Phosphate [cytosol] + D-Ribose [extracellular space] + H+ [cytosol] + ADP [cytosol] | several | 3.A.1.2.- | peg_1792 and peg_1791 and peg_1793 | -
Zinc-ABC transport | Zn2+ [extracellular space] + H2O [cytosol] + ATP [cytosol] => Phosphate [cytosol] + Zn2+ [cytosol] + H+ [cytosol] + ADP [cytosol] | several | 3.A.1.15.-, 7.2.2.s | peg_2004 and peg_2003 and peg_2002 | -
ZN2t4 | H+ [extracellular space] + K+ [extracellular space] + Zn2+ [cytosol] <=> Zn2+ [extracellular space] + K+ [cytosol] + H+ [cytosol] | several | - | peg_1964 | -
D-mannose transport in via proton symport | H+ [extracellular space] + D-Mannose [extracellular space] <=> D-Mannose [cytosol] + H+ [cytosol] | several | - | peg_296 | -
glucose/mannose:H+ permease | D-Mannose [cytosol] + D-Glucose [extracellular space] + H+ [cytosol] <=> H+ [extracellular space] + D-Glucose [cytosol] + D-Mannose [extracellular space] | several | - | peg_296 | -
Copper transport via ABC system | Cu2+ [extracellular space] + H2O [cytosol] + ATP [cytosol] => Phosphate [cytosol] + H+ [cytosol] + Cu2+ [cytosol] + ADP [cytosol] | several | - | peg_140 | -
Copper export via ATPase | H2O [cytosol] + Cu2+ [cytosol] + ATP [cytosol] => Phosphate [cytosol] + Cu2+ [extracellular space] + H+ [cytosol] + ADP [cytosol] | several | 3.6.3.-, 3.6.3.4, 3.A.3.-.- | peg_140 | -

Genes: peg_405, peg_406, peg_407, peg_693, peg_694, peg_322, peg_696, peg_882, peg_1572, peg_1571, peg_1002, peg_1792, peg_1791, peg_1793, peg_926, peg_860, peg_861, peg_1766, peg_1765, peg_846, peg_695, peg_613, peg_614, peg_612, peg_1266, peg_1265, peg_1024, peg_1035, peg_1034, peg_2004, peg_2003, peg_2002, peg_1472, peg_701, peg_702, peg_345, peg_346, peg_699, peg_700, peg_140, peg_1973, peg_1817, peg_1816, peg_1815, UNIVERSAL, peg_1475, peg_1197, peg_1196, peg_296, peg_1685, GAP, peg_259, peg_1254, peg_1588, peg_1339, peg_241, peg_1678, peg_437, peg_438, peg_999, peg_679, peg_678, peg_1038, peg_682, peg_683, peg_1030, peg_685, peg_1047, peg_681, peg_228, peg_1029, peg_226, peg_1856, peg_227, peg_783, peg_410, peg_409, peg_348, peg_79, peg_256, peg_1689, peg_1964, peg_1040